One subsystem of AGORA2 Campylobacter jejuni subsp jejuni 1798, a genome-scale metabolic model of Campylobacter jejuni subsp jejuni 1798, version 2.01: 11 reactions and 13 genes.

1. ADP:alpha-D-aldose-1-phosphate adenylyltransferase
   ADP + beta-L-Aldose 1-phosphate <=> ADP-aldose + phosphate  (cytosol)
   Genes: WP_002856308.1

2. Amide hydrolase
   Amide + H2O <=> R total + Ammonium  (cytosol)
   Genes: CJE75_RS07535 or CJE75_RS07390

3. cyclic 2,3-diphosphoglycerate synthase
   2,3-bisphosphonato-D-glycerate(5-) + ATP + H+ <=> ADP + Cyclic 2,3-bisphospho-D-glycerate + phosphate  (cytosol)
   Genes: CJE75_RS01970

4. D-Glyceraldehyde 3-phosphate phosphatase
   L-arginine + Glyceraldehyde 3-phosphate <=> H+ + L-N2-(2-Carboxyethyl)arginine + phosphate  (cytosol)
   Genes: WP_002894936.1 or CJE75_RS08200

5. Carboxylic Acid Dissociation, EC 4.2.1.1
   CO2 + H2O <=> H+ + Bicarbonate  (cytosol)
   Genes: CJE75_RS04890 or WP_002851887.1

6. Aminoacyl-tRNA Aminoacylhydrolase, EC 3.1.1.29
   N-Substituted-Aminoacyl-tRNA + H2O => N-Substituted-Amino-Acid + tRNA  (cytosol)
   Genes: CJE75_RS02475

7. alcohol:NAD+ oxidoreductase
   2-Hydroxymethylnaphthalene + NAD+ <=> 2-Naphthaldehyde + H+ + NADH  (cytosol)
   Genes: CJE75_RS04035

8. alcohol:NAD+ oxidoreductase
   1-Hydroxymethylnaphthalene + NAD+ <=> 1-Naphthaldehyde + H+ + NADH  (cytosol)
   Genes: CJE75_RS04035

9. primary_alcohol:NAD+ oxidoreductase
   Primary alcohol + NAD+ <=> Aldehyde + H+ + NADH  (cytosol)
   Genes: CJE75_RS04035

10. Peroxidase (Multiple Substrates), EC 1.11.1.21, 1.11.1.6, 1.11.1.7
   Hydrogen peroxide + methanol => formaldehyde + 2 H2O  (cytosol)
   Genes: (WP_002893901.1 or CJE75_RS05765) or WP_002854219.1

11. Secondary_alcohol:NAD+ oxidoreductase
   Secondary alcohol + NAD+ <=> H+ + Ketone + NADH  (cytosol)
   Genes: CJE75_RS04035

Genes: WP_002856308.1, CJE75_RS07535, CJE75_RS07390, CJE75_RS01970, WP_002894936.1, CJE75_RS08200, CJE75_RS04890, WP_002851887.1, CJE75_RS02475, CJE75_RS04035, WP_002893901.1, CJE75_RS05765, WP_002854219.1

Subsystem: Miscellaneous